Peroxisome - Geobacillus thermoleovorans CCB_US3_UF5
KEGG pathway gte04146
Organism: Geobacillus thermoleovorans CCB_US3_UF5 (Prokaryotes > Bacteria > Bacilli > Geobacillus)
Projected from a reference pathway through KEGG orthologs, so not all of it need apply to this organism.
Only part of this genome's gene assignments is listed here.
Class: Cellular Processes > Transport and catabolism

Genes
GTCCBUS3UF5_30800: Isocitrate dehydrogenase [K00031; EC 1.1.1.42]
GTCCBUS3UF5_8310: Pyruvate carboxyltransferase [K01640; EC 4.1.3.4]
GTCCBUS3UF5_24170: AMP-dependent synthetase and ligase [K01897; EC 6.2.1.3]
GTCCBUS3UF5_30270: Long-chain-fatty-acid--CoA ligase [K01897; EC 6.2.1.3]
GTCCBUS3UF5_27730: Superoxide dismutase [Mn] 1 [K04564; EC 1.15.1.1]
